Lactobacillus plantarum strain RI-515 (Tjmoutinho/Lactobacillus): Tryptophan metabolism
Organism: Lactiplantibacillus plantarum
3 reactions and 3 genes.
The model file names no subsystems; reactions are grouped by the subsystem or pathway that their identifiers have in BiGG, VMH, KEGG or MetaCyc, so a group may be only a fragment of its pathway.

1. rxn03366 (rxn03366_c), EC 1.2.1.-
   H2O + NADP + 5-(2'-Formylethyl)-4,6-dihydroxypicolinate ⇌ NADPH + 2 H+ + 5-(2'-Carboxyethyl)-4,6-dihydroxypicolinate  (cytosol)
   Genes: 1590_._376_._peg_._1152 or 1590_._376_._peg_._170

2. rxn03365 (rxn03365_c), EC 1.2.1.-
   H2O + NAD + 5-(2'-Formylethyl)-4,6-dihydroxypicolinate ⇌ NADH + 2 H+ + 5-(2'-Carboxyethyl)-4,6-dihydroxypicolinate  (cytosol)
   Genes: 1590_._376_._peg_._1152 or 1590_._376_._peg_._170

3. Indole-3-acetamide amidohydrolase (rxn02222_c), EC 3.5.1.4
   H2O + Indole-3-acetamide → NH3 + Indoleacetate  (cytosol)
   Genes: 1590_._376_._peg_._1650